Pyruvate metabolism in Mycolicibacterium gilvum Spyr1
Subsystem of KBase model GCF_000184435.1, a genome-scale metabolic model of Mycolicibacterium gilvum Spyr1. It holds 11 reactions and 12 genes.
The model file names no subsystems; reactions are grouped by the subsystem or pathway that their identifiers have in BiGG, VMH, KEGG or MetaCyc, so a group may be only a fragment of its pathway.

reaction | equation | compartment | EC | gene rule | PMID
(S)-lactaldehyde:NAD+ oxidoreductase | H2O + NAD + L-Lactaldehyde <-> NADH + 2 H+ + L-Lactate | cytosol | 1.2.1.-, 1.2.1.21, 1.2.1.22 | MSPYR1_RS20680 | -
(S)-Lactate:ferricytochrome-c 2-oxidoreductase | 2 Cytochrome c3+ + L-Lactate <-> Pyruvate + 2 H+ + 2 Cytochrome c2+ | cytosol | 1.1.2.3 | MSPYR1_RS02195 | -
Pyruvate:oxygen 2-oxidoreductase (phosphorylating) | O2 + Phosphate + Pyruvate + H+ -> CO2 + H2O2 + Acetylphosphate | cytosol | 1.2.3.3 | MSPYR1_RS13685 | -
Acetyl phosphate phosphohydrolase | H2O + Acetylphosphate -> Phosphate + Acetate + H+ | cytosol | 3.6.1.7 | MSPYR1_RS17390 | -
ATP:pyruvate,water phosphotransferase | H2O + ATP + Pyruvate -> Phosphate + AMP + Phosphoenolpyruvate + 3 H+ | cytosol | 2.7.9.2 | MSPYR1_RS21660 | -
phosphate:oxaloacetate carboxy-lyase (adding phosphate;phosphoenolpyruvate-forming) | Phosphate + Oxaloacetate + H+ <-> H2O + CO2 + Phosphoenolpyruvate | cytosol | 4.1.1.31 | MSPYR1_RS15005 | -
(R)-S-Lactoylglutathione hydrolase | H2O + (R)-S-Lactoylglutathione -> GSH + H+ + D-Lactate | cytosol | 3.1.2.6 | MSPYR1_RS15520 | -
(R)-S-Lactoylglutathione methylglyoxal-lyase (isomerizing) | (R)-S-Lactoylglutathione <-> GSH + 2-Oxopropanal | cytosol | 4.4.1.5 | MSPYR1_RS13815 and MSPYR1_RS26375 | -
acetyl-CoA:glyoxylate C-acetyltransferase (thioester-hydrolysing, carboxymethyl-forming) | H2O + Acetyl-CoA + Glyoxalate -> CoA + H+ + L-Malate | cytosol | 2.3.3.9, 4.1.3.2 | MSPYR1_RS13275 | -
(S)-Malate:(acceptor) oxidoreductase | FAD + H+ + L-Malate <-> Oxaloacetate + FADH2 | cytosol | 1.1.5.4 | MSPYR1_RS16720 | -
(S)-malate:NAD+ oxidoreductase (decarboxylating) | NAD + L-Malate -> NADH + CO2 + Pyruvate | cytosol | 1.1.1.38, 1.1.1.39 | MSPYR1_RS08060 | -